ARG transport in Acinetobacter baumannii strain 470.774
Subsystem of iCN718 strain model 470.774, a genome-scale metabolic model of Acinetobacter baumannii strain 470.774. It holds 3 reactions and 1 gene.

- L-Arginine [extracellular space] + H+ [extracellular space] => L-Arginine [cytosol] + H+ [cytosol]. L arganine reversible transport via proton symport, no gene assigned.
- L-Arginine [extracellular space] + ATP C10H12N5O13P3 [cytosol] + H2O [cytosol] => ADP C10H12N5O10P2 [cytosol] + L-Arginine [cytosol] + H+ [cytosol] + Phosphate [cytosol]. L-arginine transport via ABC system (EC 3.6.3.21), no gene assigned.
- L-Arginine [extracellular space] + Ornithine [cytosol] => L-Arginine [cytosol] + Ornithine [extracellular space]. Arginine/ornithine antiporter, encoded by ABAYE2872.